Cardiolipin Biosynthesis CL(10:0/14:1(9Z)/22:1(11Z)/26:1(11Z)) (SMP0003928, PW004726)

Organism: Saccharomyces cerevisiae
Category: Metabolite Pathway / Metabolic

Description
The biosynthesis of cardiolipin (CL) begins in the endoplasmic reticulum. Glycerone phosphate interacts with an NADPH resulting in the release of NADP and glycerol 3-phosphate. Glycerol 3-phosphate reacts with glycerol-3-phosphate O-acyltransferase resulting in the release of 1-acyl-sn-glycerol 3-phosphate (lysophosphatidic acid or LysoPA). The resulting compound reacts with an acyl-CoA via lysophosphatidate acyltransferase, resulting in the release of a phosphatidic acid (PA or 1,2-diacyl-sn-glycerol 3-phosphate). Phosphatidic acid is transported to the mitochondrial outer membrane. Once in, it gets transported into the mitochondrial inner membrane. The phosphatidic acid reacts with cytidine triphosphate through a phosphatidate cytidyltransferase resulting in the release of a CDP-diacylglycerol (CDP-DG). The resulting compound reacts with a glycerol 3-phosphate through a CDP-diacylglycerol-glycerol-3-phosphate 3-phosphatidyltransferase resulting in the release of cytidine monophosphate and phosphatidylglycerophosphate (PGP). PGP reacts with phosphatidylglycerophosphatase GEP4 resulting in the release of phosphatidylglycerol (PG). PG reacts with a CDP-DG through a cardiolipin synthase resulting in the release of CL and cytidine monophosphate. Cardiolipin remodelling begins with the removal of an acyl chain to form 1-monolysocardiolipin (1-MLCL) via the lipase Cld1p. This is followed by the enzyme Taz1p transferring an acyl chain from a phospholipid (e.g. phosphatidylcholine) to reform cardiolipin.

Reactions
1. Hydrogen Ion + Glycerone phosphate + NADPH => NADP + Glycerol 3-phosphate
2. (2E)-Hexadecenoyl-CoA + Glycerol 3-phosphate => Coenzyme A + 1-palmitoylglycerol 3-phosphate; catalysed by Glycerol-3-phosphate O-acyltransferase (GPT2, SCT1)
3. Palmityl-CoA + 1-palmitoylglycerol 3-phosphate => Coenzyme A + PA(10:0/14:1(9Z)); catalysed by oleoyl-CoA: lysophosphatidate acyltransferase (LOA1, ALE1, TGL4, SLC1, TGL5)
4. Transport: PA(10:0/14:1(9Z)) [Endoplasmic Reticulum] => PA(10:0/14:1(9Z)) [Mitochondrial Outer Membrane]; transporter: ERMES COMPLEX (MMM1, MDM12, MDM10, MDM34)
5. Transport: PA(10:0/14:1(9Z)) [Mitochondrial Outer Membrane] => PA(10:0/14:1(9Z)) [Inner Membrane]; transporter: Ups1/Mdm35p heterodimer (UPS1, MDM35)
6. Cytidine triphosphate + PA(10:0/14:1(9Z)) + Hydrogen Ion => CDP-DG(10:0/14:1(9Z)) + Pyrophosphate; catalysed by Phosphatidate cytidylyltransferase (CDS1, TAM41); EC 2.7.7.41
7. CDP-DG(10:0/14:1(9Z)) + Glycerol 3-phosphate => Cytidine monophosphate + PGP(16:0/16:0) + Hydrogen Ion; catalysed by CDP-diacylglycerol--glycerol-3-phosphate 3-phosphatidyltransferase (PGS1); EC 2.7.8.5
8. Water + PGP(16:0/16:0) => PG(16:0/16:0) + Phosphate; catalysed by Phosphatidylglycerophosphatase GEP4, mitochondrial (GEP4); EC 3.1.3.27
9. PG(16:0/16:0) + CDP-DG(16:0/16:0) => Cytidine monophosphate + CL(10:0/14:1(9Z)/22:1(11Z)/26:1(11Z)) + Hydrogen Ion; catalysed by Cardiolipin synthase (CMP-forming) (CRD1); EC 2.7.8.41
10. CL(10:0/14:1(9Z)/22:1(11Z)/26:1(11Z)) => CL(10:0/14:1(9Z)/22:1(11Z)/26:1(11Z)) (the change is not specified)
11. CL(10:0/14:1(9Z)/22:1(11Z)/26:1(11Z)) => 1-MLCL(0:0/16:0/16:0/16:0); catalysed by lipase Cldp1 (CENPK1137D_3078)
12. 1-MLCL(0:0/16:0/16:0/16:0) => 2-MLCL(16:0/16:0/16:0/0:0)
13. 2-MLCL(16:0/16:0/16:0/0:0) => 2-MLCL(16:0/16:0/16:0/0:0) (the change is not specified)
14. 2-MLCL(16:0/16:0/16:0/0:0) => CL(10:0/14:1(9Z)/22:1(11Z)/26:1(11Z)); catalysed by transacylase Taz1p (CENPK1137D_1833)

Proteins
Glycerol-3-phosphate O-acyltransferase 2 (GPT2, P36148); Glycerol-3-phosphate O-acyltransferase 1 (SCT1, P32784); acyl-CoA:lyso-phospholipid acyltransferase (ALE1, Q08548); Probable 1-acyl-sn-glycerol-3-phosphate acyltransferase (SLC1, P33333); Lipase 4 (TGL4, P36165); Lysophosphatidic acid:oleoyl-CoA acyltransferase 1 (LOA1, Q06508); Lipase 5 (TGL5, Q12043); CDP-diacylglycerol--glycerol-3-phosphate 3-phosphatidyltransferase (PGS1, P25578); Phosphatidate cytidylyltransferase, mitochondrial (TAM41, P53230); Phosphatidylglycerophosphatase GEP4, mitochondrial (GEP4, P38812); Protein UPS1, mitochondrial (UPS1, Q05776); Mitochondrial distribution and morphology protein 34 (MDM34, P53083); Phosphatidate cytidylyltransferase (CDS1, P38221); Mitochondrial distribution and morphology protein 35 (MDM35, O60200); Maintenance of mitochondrial morphology protein 1 (MMM1, P41800); Mitochondrial distribution and morphology protein 10 (MDM10, P18409); Mitochondrial distribution and morphology protein 12 (MDM12, Q92328); Cardiolipin synthase (CMP-forming) (CRD1, Q07560); lipase Cldp1 (CENPK1137D_3078, N1P9W4); transacylase Taz1p (CENPK1137D_1833, N1NWI7)

Metabolites
(2E)-Hexadecenoyl-CoA; 1-MLCL(0:0/16:0/16:0/16:0); 1-palmitoylglycerol 3-phosphate; 2-MLCL(16:0/16:0/16:0/0:0); CDP-DG(10:0/14:1(9Z)); CDP-DG(16:0/16:0); CL(10:0/14:1(9Z)/22:1(11Z)/26:1(11Z)); Coenzyme A; Cytidine monophosphate; Cytidine triphosphate; Glycerol 3-phosphate; Glycerone phosphate; Hydrogen Ion; NADP; NADPH; PA(10:0/14:1(9Z)); PG(16:0/16:0); PGP(16:0/16:0); Palmityl-CoA; Phosphate; Pyrophosphate; Water

References
PMID 8196651, PMID 7961476, PMID 15210723, PMID 7476212, PMID 8789261, PMID 9169874, PMID 11544256, PMID 8196765, PMID 24374639, PMID 7608137, PMID 1332308, PMID 8972579, PMID 8203164